Reactions with no subsystem in Haemophilus paraphrohaemolyticus (metagenomic species pangenome msp_1794) (part 2 of 2)
Subsystem of Gut microbiome atlas model msp_1794, a genome-scale metabolic model of Haemophilus paraphrohaemolyticus (metagenomic species pangenome msp_1794). It holds 443 reactions.

reaction | equation | compartment | EC | gene rule | PMID
flavodoxin reductase (NADPH) | NADPH + H+ + flavodoxin (oxidized) <=> NADP + flavodoxin (reduced) | cytosol | 1.18.1.2 | - | -
ribonucleoside-triphosphate reductase (ATP) (flavodoxin) | ATP + flavodoxin (reduced) <=> H2O + dATP + flavodoxin (oxidized) | cytosol | - | - | -
rxn90003 | H+ + dATP + 3-Phosphoglycerate <=> dADP + 1,3-Bisphospho-D-glycerate | cytosol | 2.7.2.3 | - | -
rxn90002 | H+ + 3-Phosphoglycerate + dGTP <=> 1,3-Bisphospho-D-glycerate + dGDP | cytosol | 2.7.2.3 | - | -
phosphopantothenate-cysteine ligase | CTP + L-Cysteine + 4-phosphopantothenate => Phosphate + H+ + CDP + (R)-4'-Phosphopantothenoyl-L-cysteine | cytosol | 6.3.2.5 | - | -
D-Glucose-6-phosphate ketol-isomerase | D-glucose-6-phosphate <=> D-fructose-6-phosphate | cytosol | 5.3.1.9 | - | -
Glycerophosphodiester glycerophosphohydrolase | H2O + Glycerophosphodiester => Alcohol + Glycerol-3-phosphate | cytosol | 3.1.4.46 | - | -
thiol-containing-reductant:hydroperoxide oxidoreductase | H2O + Alcohol + R-S-S-R => 2 RSH + ROOH | cytosol | 1.11.1.15 | - | -
thiol-containing-reductant:hydroperoxide oxidoreductase | 2 RSH + ROOH <=> H2O + ROH + R-S-S-R | cytosol | 1.11.1.15 | - | -
glycerol-3-phosphate acyltransferase (C18:0) | Glycerol-3-phosphate + Octadecanoyl-ACP => ACP + 1-octadecanoyl-sn-glycerol 3-phosphate | cytosol | 2.3.1.15 | - | -
1-octadecanoyl-sn-glycerol 3-phosphate O-acyltransferase (n-C18:0) | Octadecanoyl-ACP + 1-octadecanoyl-sn-glycerol 3-phosphate => ACP + 1,2-dioctadecanoyl-sn-glycerol 3-phosphate | cytosol | 2.3.1.51 | - | -
palmitoyl-glycerol-3-phosphate O-acyltransferase | Glycerol-3-phosphate + Palmitoyl-CoA => CoA + 1-hexadecanoyl-sn-glycerol 3-phosphate | cytosol | 2.3.1.15 | - | -
Dethiobiotin:sulfur sulfurtransferase | 2 S + Dethiobiotin => BIOT + H2S | cytosol | 2.8.1.6 | - | -
Biotin:apo-[acetyl-CoA:carbondioxide ligase (ADP-forming)] ligase | ATP + H+ + BIOT + Apo-[acetyl-CoA carboxylase] => PPi + AMP + Holo-[acetyl-CoA carboxylase] | cytosol | 6.3.4.15 | - | -
protein N6-(octanoyl)lysine:sulfur sulfurtransferase | 2 S-Adenosyl-L-methionine + 2 H2S + Protein N6-(octanoyl)lysine => 2 L-Methionine + 2 5'-Deoxyadenosine + Protein N6-(lipoyl)lysine | cytosol | 2.8.1.8 | - | -
Formate acetyltransferase-glycine | S-Adenosyl-L-methionine + Dihydroflavodoxin + [Formate C-acetyltransferase]-glycine <=> L-Methionine + 5'-Deoxyadenosine + Flavodoxin semiquinone + [Formate C-acetyltransferase]-glycin-2-yl radical | cytosol | 1.97.1.4 | - | -
L-methionine:thioredoxin-disulfide S-oxidoreductase | H2O + L-Methionine + trdox <=> trdrd + L-Methionine (S)-S-oxide | cytosol | 1.8.4.11, 1.8.4.13 | - | -
cysteine synthase (Thiosulfate) | H2S2O3 + O-Acetyl-L-serine + trdrd => Acetate + Sulfite + L-Cysteine + trdox | cytosol | 4.2.99.8, 2.5.1.47, 2.5.1.49 | - | -
O-Succinyl-L-homoserine succinate-lyase (adding cysteine) | Succinate + Cystathionine <=> L-Cysteine + O-Succinyl-L-homoserine | cytosol | 2.5.1.48, 4.2.99.9 | - | -
peptide-L-methionine:thioredoxin-disulfide S-oxidoreductase | H2O + trdox + Peptide-L-methionine <=> trdrd + Peptide-L-methionine (S)-S-oxide | cytosol | 1.8.4.11 | - | -
2'-Deoxyribonucleoside diphosphate:oxidized-thioredoxin | trdrd + Ribonucleoside diphosphate => H2O + 2'-Deoxyribonucleoside diphosphate + trdox | cytosol | 1.17.4.1 | - | -
peptide-methionine:thioredoxin-disulfide S-oxidoreductase | H2O + trdox + Peptide-L-methionine <=> trdrd + Peptide-L-methionine (R)-S-oxide | cytosol | 1.8.4.12 | - | -
2'-Deoxyribonucleoside triphosphate:oxydized-thioredoxin | Ribonucleoside triphosphate + trdrd => H2O + 2'-Deoxyribonucleoside triphosphate + trdox | cytosol | 1.17.4.2 | - | -
sn-Glycero-3-phospho-1-inositol glycerophosphohydrolase | H2O + sn-glycero-3-Phospho-1-inositol => Glycerol-3-phosphate + L-Inositol | cytosol | 3.1.4.44, 3.1.4.46 | - | -
5-Methyltetrahyfrofolate:(acceptor) oxidoreductase | 5-10-Methylenetetrahydrofolate + FADH2 <=> FAD + 5-Methyltetrahydrofolate | cytosol | 1.5.1.20, 1.7.99.5 | - | -
S-(5-deoxy-D-ribos-5-yl)-L-homocysteine homocysteine-lyase | H2O + S-Ribosylhomocysteine => D-Ribose + Homocysteine | cytosol | 4.4.1.21 | - | -
N-Acylsphingosine amidohydrolase | H2O + Ceramide => Carboxylic acid + Sphingoid | cytosol | 3.5.1.23 | - | -
Lactose 6-phosphate galactohydrolase | H2O + Lactose-6-phosphate => Phosphate + H+ + LACT | cytosol | 3.2.1.23 | - | -
Lactose galactohydrolase | H2O + LACT => D-Glucose + Galactose | cytosol | 3.2.1.108, 3.2.1.23 | - | -
Amylomaltase (maltohexaose) | Maltose + Maltohexaose <=> D-Glucose + Maltoheptaose | cytosol | 2.4.1.25 | - | -
aldose-1-epimerase | beta D-Galactose <=> Galactose | cytosol | 5.1.3.3 | - | -
Dihydrolipoamide:NAD+ oxidoreductase | NAD + Dihydrolipoamide <=> NADH + H+ + Lipoamide | cytosol | 1.8.1.4 | - | -
2-oxoglutarate:[dihydrolipoyllysine-residue | 2-Oxoglutarate + H+ + Lipoamide => CO2 + S-Succinyldihydrolipoamide | cytosol | 1.2.4.2 | - | -
2-Oxoadipate:lipoamde 2-oxidoreductase(decarboxylating and | H+ + Lipoamide + 2-Oxoadipate => CO2 + S-Glutaryldihydrolipoamide | cytosol | 1.2.4.2 | - | -
Glutaryl-CoA:dihydrolipoamide S-succinyltransferase | Glutaryl-CoA + Dihydrolipoamide <=> CoA + S-Glutaryldihydrolipoamide | cytosol | 2.3.1.61 | - | -
3-Hydroxy-2-methylpropanoate:NAD+ oxidoreductase | NADH + H+ + 3-Oxo-2-methylpropanoate => NAD + 3-Hydroxyisobutyrate | cytosol | 1.1.1.31, 1.1.1.35 | - | -
Pyrimidine-5'-nucleotide phosphoribo(deoxyribo)hydrolase | H2O + Pyrimidine 5'-nucleotide => 3 H+ + ribose-5-phosphate + Pyrimidine | cytosol | 3.2.2.10 | - | -
Purine nucleoside:orthophosphate ribosyltransferase | Phosphate + H+ + Nebularine <=> Purine + Ribose 1-phosphate | cytosol | 2.4.2.1 | - | -
Hydorogen-peroxide:hydrogen-peroxide oxidoreductase | 3 O2 + 2 3-Hydroxyanthranilate => 3 H2O2 + Cinnavalininate | cytosol | 1.11.1.6 | - | -
D-O-Phosphoserine phosphohydrolase | H2O + D-O-Phosphoserine => Phosphate + H+ + D-Serine | cytosol | 3.1.3.3 | - | -
2-Acetolactate methylmutase | 2-Oxo-3-hydroxyisovalerate => ALCTT | cytosol | 5.4.99.3, 1.1.1.86 | - | -
3'-Ribonucleotide phosphohydrolase | H2O + 3'-Ribonucleotide => Phosphate + H+ + Ribonucleoside | cytosol | 3.1.3.6 | - | -
(S)-2-methylbutanoyl-CoA:acceptor 2,3-oxidoreductase | FADH2 + Tiglyl-CoA => FAD + 2-Methylbutyryl-CoA | cytosol | 1.3.99.3, 1.3.99.12, 1.3.99.2 | - | -
4-Hydroxy-L-glutamate:2-oxoglutarate aminotransferase | 2-Oxoglutarate + 4-Hydroxy-L-glutamate <=> L-Glutamate + 4-Hydroxy-2-oxoglutarate | cytosol | 2.6.1.23, 2.6.1.1 | - | -
10-Formyltetrahydrofolate:L-glutamate ligase (ADP-forming) | ATP + L-Glutamate + 10-Formyltetrahydrofolate => ADP + Phosphate + H+ + 10-Formyl-THF-L-glutamate | cytosol | 6.3.2.12, 6.3.2.17 | - | -
10-Formyltetrahydrofolyl L-glutamate:L-glutamate gamma-ligase | ATP + L-Glutamate + 10-Formyl-THF-L-glutamate => ADP + Phosphate + H+ + 10-Formyl-THF-polyglutamate | cytosol | 6.3.2.17 | - | -
Nucleoside-2',3'-cyclic-phosphate 3'-nucleotidohydrolase | H2O + 2',3'-Cyclic nucleotide => Nucleoside 3'-phosphate | cytosol | 3.1.4.16 | - | -
Hydrogen selenide:NADP+ oxidoreductase | 4 NADPH + 2 H+ + Selenite => 3 H2O + 4 NADP + Selenide | cytosol | 1.8.1.2 | - | -
Galactosylglycerol galactohydrolase | H2O + Galactosylglycerol => Glycerol + Galactose | cytosol | 3.2.1.23 | - | -
N-Acetylmuramoyl-Ala amidohydrolase | H2O + N-Acetylmuramoyl-Ala <=> L-Alanine + N-Acetyl-D-muramoate | cytosol | 3.5.1.28 | - | -
N-Acetylmuramoyl-Ala amidohydrolase | H2O + N-Acetylmuramoyl-Ala <=> L-Alanine + N-Acetylmuramate | cytosol | 3.5.1.28 | - | -
O-Succinylbenzoyl-CoA 1,4-dihydroxy-2-naphthoate-lyase | Succinylbenzoyl-CoA => CoA + 1-4-Dihydroxy-2-naphthoate | cytosol | 4.1.3.36 | - | -
Trihexosylceramide N-acetylhexosaminohydrolase | H2O + Globoside => N-Acetyl-D-chondrosamine + Trihexosylceramide | cytosol | 3.2.1.52 | - | -
3-Phospho-D-erythronate hydro-lyase | 3-Phospho-D-erythronate <=> H2O + Phosphoenol-4-deoxy-3-tetrulosonate | cytosol | 4.2.1.11 | - | -
(S)-4-Amino-5-oxopentanoate:NADP+ 5-oxidoreductase | NADP + Phosphate + L-Glutamate1-semialdehyde <=> NADPH + L-Glutamyl 1-phosphate | cytosol | 1.2.1.41 | - | -
3beta-hydroxy-4beta-methyl-5alpha-cholest-7-ene-4alpha- | NAD + 3beta-Hydroxy-4beta-methyl-5alpha-cholest-7-ene-4alpha-carboxylate <=> NADH + CO2 + 4alpha-Methyl-5alpha-cholest-7-en-3-one | cytosol | 1.1.1.170 | - | -
3beta-hydroxy-4beta-methyl-5alpha-cholest-7-ene-4alpha- | NADP + 3beta-Hydroxy-4beta-methyl-5alpha-cholest-7-ene-4alpha-carboxylate <=> NADPH + CO2 + 4alpha-Methyl-5alpha-cholest-7-en-3-one | cytosol | 1.1.1.170 | - | -
rxn03129 | FADH2 + 3alpha,7alpha-Dihydroxy-5beta-cholest-24-enoyl-CoA => FAD + 3alpha,7alpha-Dihydroxy-5beta-cholestanoyl-CoA | cytosol | 1.3.99.- | - | -
rxn03148 | FADH2 + 3alpha,7alpha,12alpha-Trihydroxy-5beta-cholest-24-enoyl-CoA => FAD + 3alpha,7alpha,12alpha-Trihydroxy-5beta-cholestanoyl-CoA | cytosol | 1.3.99.- | - | -
ATP:L-methione S-adenosyltransferase | H2O + ATP + Selenomethionine <=> Phosphate + PPi + Se-Adenosylselenomethionine | cytosol | 2.5.1.6 | - | -
dTDP-6-deoxy-L-mannose:NADP+ 4-oxidoreductase | NADPH + H+ + GDP-4-oxo-L-rhamnose => NADP + GDP-L-rhamnose | cytosol | 1.1.1.133 | - | -
rxn03282 | NAD + 5beta-Cholestane-3alpha,7alpha,26-triol <=> NADH + H+ + 3alpha,7alpha-Dihydroxy-5beta-cholestan-26-al | cytosol | 1.1.1.1 | - | -
Propanoyl-CoA:acetyl-CoA C-acyltransferase | CoA + 3alpha,7alpha-Dihydroxy-5beta-24-oxocholestanoyl-CoA => Propionyl-CoA + Chenodeoxyglycocholoyl-CoA | cytosol | 2.3.1.16 | - | -
Undecaprenyl-diphospho-N-acetylmuramoyl-(N-acetylglucosamine)- | ATP + NH3 + Undecaprenyl-diphospho-N-acetylmuramoyl--N-acetylglucosamine-L-ala-D-glu-meso-2-6-diaminopimeloyl-D-ala-D-ala => ADP + Phosphate + H+ + Undecaprenyl-diphospho-N-acetylmuramoyl-(N-acetylglucosamine)-L-alanyl-D-glutaminyl-meso-2,6-diaminopimeloyl-D-alanyl-D-alanine | cytosol | 6.3.1.2 | - | -
Gal-beta1->3GalNAc-beta1->4Gal-beta1->4Glc-beta1->1'Cer | H2O + GA1 => Galactose + GA2 | cytosol | 3.2.1.23 | - | -
beta-D-Galactosyl-1,4-beta-D-glucosylceramide | H2O + GA2 => N-Acetyl-D-chondrosamine + LacCer | cytosol | 3.2.1.52 | - | -
Acylneuraminyl hydrolase | H2O + GQ1 => Neu5Ac + GT1b | cytosol | 3.2.1.18 | - | -
rxn03467 | H2O + GT1b => Neu5Ac + GD1b | cytosol | 3.2.1.18 | - | -
Mercaptoethanol:cyanide sulfurtransferase | HCN + Thioglycol <=> H+ + Ethanol + Thiocyanate | cytosol | 2.8.1.2 | - | -
rxn03548 | trans-3-Chloro-2-propene-1-ol => 2 H+ + 3-Chloroallyl aldehyde | cytosol | 1.1.1.1 | - | -
rxn03549 | cis-3-Chloro-2-propene-1-ol => 2 H+ + 3-Chloroallyl aldehyde | cytosol | 1.1.1.1 | - | -
L-serine:NADP+ 3-oxidoreductase | NADPH + H+ + 2-Aminomalonate semialdehyde => NADP + L-Serine | cytosol | 1.1.1.276 | - | -
Phosphatidylserine syntase (Ecoli) | L-Serine + CDP-diacylglycerol => CMP + phosphatidylserine (Ecoli) | cytosol | 2.7.8.8 | - | -
Phosphatidylserine decarboxylase (Ecoli) | H+ + phosphatidylserine (Ecoli) => CO2 + Phosphatidylethanolamine (Ecoli) | cytosol | 4.1.1.65 | - | -
di-trans,poly-cis-decaprenyl-diphosphate:isopentenyl-diphosphate | Isopentenyldiphosphate + all trans Decaprenyl diphosphate => PPi + Bactoprenyl diphosphate | cytosol | 2.5.1.31 | - | -
murein polymerizing transglycosylase 2 (three linked units) | Undecaprenyl-diphospho-N-acetylmuramoyl--N-acetylglucosamine-L-ala-D-glu-meso-2-6-diaminopimeloyl-D-ala-D-ala + two linked disacharide pentapeptide murein units (uncrosslinked, middle of chain) <=> Bactoprenyl diphosphate + three linked disacharide pentapeptide murein units (uncrosslinked, middle of chain) | cytosol | - | - | -
murein crosslinking transpeptidase 1A:(A2pm->D-ala) (periplasm) | three linked disacharide pentapeptide murein units (uncrosslinked, middle of chain) <=> 2 D-Alanine + three disacharide linked murein units (pentapeptide crosslinked tetrapeptide (A2pm->D-ala) tetrapeptide corsslinked tetrapeptide (A2pm->D-ala)) (middle of chain) | cytosol | - | - | -
murein D,D-carboxypeptidase (murein5px4p) (periplasm) | H2O + two disacharide linked murein units, pentapeptide crosslinked tetrapeptide (A2pm->D-ala) (middle of chain) <=> D-Alanine + two disacharide linked murein units, tetrapeptide corsslinked tetrapeptide (A2pm->D-ala) (middle of chain) | cytosol | 3.4.16.4 | - | -
murein D,D-carboxypeptidase (murein5px4px4p) (periplasm) | H2O + three disacharide linked murein units (pentapeptide crosslinked tetrapeptide (A2pm->D-ala) tetrapeptide corsslinked tetrapeptide (A2pm->D-ala)) (middle of chain) <=> D-Alanine + three disacharide linked murein units (tetrapeptide crosslinked tetrapeptide (A2pm->D-ala) & tetrapeptide corsslinked tetrapeptide (A2pm->D-ala)) (middle of chain) | cytosol | 3.4.16.4 | - | -
murein D,D-carboxypeptidase (murein5p5p) (periplasm) | H2O + two linked disacharide pentapeptide murein units (uncrosslinked, middle of chain) <=> D-Alanine + two linked disacharide pentapeptide and tetrapeptide murein units (uncrosslinked, middle of chain) | cytosol | 3.4.16.4 | - | -
murein D,D-carboxypeptidase (murein5p4p) (periplasm) | H2O + two linked disacharide pentapeptide and tetrapeptide murein units (uncrosslinked, middle of chain) <=> D-Alanine + two linked disacharide tetrapeptide murein units (uncrosslinked, middle of chain) | cytosol | 3.4.16.4 | - | -
murein D,D-carboxypeptidase (murein5p3p) (periplasm) | H2O + two linked disacharide pentapeptide and tripeptide murein units (uncrosslinked, middle of chain) <=> D-Alanine + two linked disacharide tetrapeptide and tripeptide murein units (uncrosslinked, middle of chain) | cytosol | 3.4.16.4 | - | -
murein L,D-carboxypeptidase (murein4p4p) (periplasm) | H2O + two linked disacharide tetrapeptide murein units (uncrosslinked, middle of chain) <=> D-Alanine + two linked disacharide tetrapeptide and tripeptide murein units (uncrosslinked, middle of chain) | cytosol | 3.4.17.13 | - | -
murein L,D-carboxypeptidase (murein4p3p) (periplasm) | H2O + two linked disacharide tetrapeptide and tripeptide murein units (uncrosslinked, middle of chain) <=> D-Alanine + two linked disacharide tripeptide murein units (uncrosslinked, middle of chain) | cytosol | 3.4.17.13 | - | -
murein D,D-endopeptidase (murein5px4p) (periplasm) | H2O + two disacharide linked murein units, pentapeptide crosslinked tetrapeptide (A2pm->D-ala) (middle of chain) <=> two linked disacharide pentapeptide and tetrapeptide murein units (uncrosslinked, middle of chain) | cytosol | - | - | -
5'-ribonucleotide phosphohydrolase | H2O + 5'-Ribonucleotide => Phosphate + H+ + Ribonucleoside | cytosol | 3.1.3.5 | - | -
Ferrocytochrome c2:oxygen oxidoreductase | O2 + 4 Ferrocytochrome c2 => 2 H2O + 4 Ferricytochrome c2 | cytosol | 1.7.2.1 | - | -
Secondary_alcohol:NAD+ oxidoreductase | NADH + H+ + Ketone => NAD + Secondary alcohol | cytosol | 1.1.1.1 | - | -
Orthophosphoric-monoester phosphohydrolase (alkaline optimum) | H2O + Phosphate monoester => Phosphate + Alcohol + H+ | cytosol | 3.1.3.1, 3.1.3.2 | - | -
Dethiobiotin:sulfur sulfurtransferase | 2 S-Adenosyl-L-methionine + S + Dethiobiotin => 2 L-Methionine + BIOT + 2 5'-Deoxyadenosine | cytosol | 2.8.1.6 | - | -
(S)-2-Hydroxy-acid:oxygen 2-oxidoreductase | O2 + (S)-2-Hydroxyacid => H2O2 + 2-Oxo acid | cytosol | 1.1.3.15 | - | -
rxn05778 | NADH + NH3 + 2-Oxo acid => H2O + NAD + alpha-Amino acid | cytosol | 1.4.1.1, 1.4.1.2, 1.4.1.3, 1.4.1.4, 1.4.1.5, 1.4.1.7, 1.4.1.8, 1.4.1.9, 1.4.1.10, 1.4.1.12, 1.4.1.15, 1.4.1.19, 1.4.1.20 | - | -
rxn05779 | NADPH + NH3 + 2-Oxo acid => H2O + NADP + alpha-Amino acid | cytosol | 1.4.1.1, 1.4.1.2, 1.4.1.3, 1.4.1.4, 1.4.1.5, 1.4.1.7, 1.4.1.8, 1.4.1.9, 1.4.1.10, 1.4.1.12, 1.4.1.15, 1.4.1.19, 1.4.1.20 | - | -
triacylglycerol acylhydrolase | H2O + Triglyceride => Carboxylic acid + H+ + 1,2-Diacyl-sn-glycerol | cytosol | 3.1.1.3, 3.1.1.34, 3.1.1.79 | - | -
1,2-Diacyl-sn-glycerol acylhydrolase | H2O + 1,2-Diacyl-sn-glycerol => Carboxylic acid + H+ + 2-Glyceride | cytosol | 3.1.1.3 | - | -
acyl-[acyl-carrier-protein]:NAD+ oxidoreductase | NADH + H+ + trans-2,3-Dehydroacyl-[acyl-carrier protein] => NAD + Acyl-[acyl-carrier protein] | cytosol | 1.3.1.9 | - | -
Acyl-[acyl-carrier protein]:NADP+ oxidoreductase (A-specific) | NADPH + H+ + trans-2,3-Dehydroacyl-[acyl-carrier protein] => NADP + Acyl-[acyl-carrier protein] | cytosol | 1.3.1.10, 1.3.1.39 | - | -
NADH:ubiquinone oxidoreductase | NADH + H+ + Q => NAD + QH2 | cytosol | 1.6.5.3 | - | -
ATP:N-acyl-D-mannosamine 6-phosphotransferase | ATP + N-Acyl-D-mannosamine => ADP + N-Acyl-D-mannosamine 6-phosphate | cytosol | 2.7.1.60 | - | -
N-Acyl-D-glucosamine 6-phosphate 2-epimerase | N-Acyl-D-mannosamine 6-phosphate <=> N-Acyl-D-glucosamine 6-phosphate | cytosol | 5.1.3.9 | - | -
Hydorogen-peroxide:hydrogen-peroxide oxidoreductase | 2 O2 + 2 3-Hydroxyanthranilate => 2 H2O2 + 2 H+ + Cinnavalininate | cytosol | 1.11.1.6 | - | -
rxn06285 | S-Adenosyl-L-methionine + DNA adenine => S-Adenosyl-homocysteine + H+ + DNA 6-methylaminopurine | cytosol | 2.1.1.72 | - | -
tRNA-uridine uracilmutase | tRNA uridine => tRNA pseudouridine | cytosol | 5.4.99.12 | - | -
alpha-L-fucoside fucohydrolase | H2O + alpha-L-Fucoside => Alcohol + L-Fucose | cytosol | 3.2.1.51 | - | -
(3R)-3-Hydroxyacyl-CoA hydro-lyase | (R)-3-Hydroxyacyl-CoA <=> H2O + cis-2,3-Dehydroacyl-CoA | cytosol | 4.2.1.17 | - | -
S-Adenosyl-L-methionine:unsaturated-phospholipid methyltransferase | S-Adenosyl-L-methionine + Phospholipid olefinic fatty acid => S-Adenosyl-homocysteine + H+ + Phospholipid cyclopropane fatty acid | cytosol | 2.1.1.79 | - | -
ATP:[L-glutamate:ammonia ligase (ADP-forming)] adenylyltransferase | ATP + [L-Glutamate:ammonia ligase (ADP-forming)] => PPi + Adenylyl-[L-glutamate:ammonia ligase (ADP-forming)] | cytosol | 2.7.7.42 | - | -
rxn06394 | H2O + GM3 => Neu5Ac + LacCer | cytosol | 3.2.1.18 | - | -
Hydrogen selenide:NADP+ oxidoreductase | 3 NADP + 9 H+ + Selenite => 3 H2O + 3 NADPH + Selenide | cytosol | 1.8.1.2 | - | -
tRNA-guanine:queuine tRNA-ribosyltransferase | Base Q + tRNA guanine => H+ + Guanine + tRNA queuine | cytosol | 2.4.2.29 | - | -
NADH:protein-disulfide oxidoreductase | NAD + Protein dithiol => NADH + H+ + Protein disulfide | cytosol | 1.8.1.8 | - | -
NADPH:protein-disulfide oxidoreductase | NADP + Protein dithiol <=> NADPH + H+ + Protein disulfide | cytosol | 1.8.1.8 | - | -
S-(2-Hydroxyacyl)glutathione hydrolase | H2O + S-(2-Hydroxyacyl)glutathione => GSH + 2-Hydroxy carboxylate | cytosol | 3.1.2.6 | - | -
arsenate reductase | 2 GSH + 2 H+ + Arsenate <=> H2O + Oxidized glutathione + Arsenite | cytosol | 1.20.4.1 | - | -
glutathione:NAD+ oxidoreductase | NADH + H+ + Oxidized glutathione => NAD + 2 GSH | cytosol | 1.8.1.7 | - | -
Aminoacyl-tRNA aminoacylhydrolase | H2O + N-Substituted aminoacyl-tRNA => H+ + tRNA + N-Substituted amino acid | cytosol | 3.1.1.29 | - | -
rxn06655 | 3 NADPH + 3 O2 + 3 H+ + Methostenol => 4 H2O + 3 NADP + CO2 + Lathosterol | cytosol | 1.1.1.170, 1.1.1.270, 1.14.13.72 | - | -
rxn06760 | H2O + GD1a => Neu5Ac + GM1 | cytosol | 3.2.1.18 | - | -
D-Galactosyl-N-acetyl-D-galactosaminyl-(N-acetylneuraminyl)-D- | H2O + GM1 => Galactose + GM2 | cytosol | 3.2.1.23 | - | -
rxn06752 | H2O + GM2 => Neu5Ac + GA2 | cytosol | 3.2.1.18 | - | -
rxn06889 | cis-3-Chloro-2-propene-1-ol => 2 H+ + cis-3-Chloroallyl aldehyde | cytosol | 1.1.1.1 | - | -
Formyl-L-methionyl peptide amidohydrolase | H2O + Formyl-L-methionyl peptide <=> Formate + H+ + Methionyl peptide | cytosol | 3.5.1.88 | - | -
rxn07056 | H2O + Amide => NH3 + Carboxylic acid | cytosol | 3.5.1.1, 3.5.1.2, 3.5.1.3, 3.5.1.4, 3.5.1.5, 3.5.1.6, 3.5.1.12, 3.5.1.19, 3.5.1.20, 3.5.1.29, 3.5.1.30, 3.5.1.35, 3.5.1.38, 3.5.1.42, 3.5.1.43, 3.5.1.44 | - | -
2-acyl-glycerophospho-ethanolamine acyltransferase (n-C12:0) | ATP + H+ + ddca + 2-Acyl-sn-glycero-3-phosphoethanolamine dodecanoyl => PPi + AMP + phosphatidylethanolamine didodecanoyl | cytosol | 2.3.1.40 | - | -
2-acyl-glycerophospho-ethanolamine acyltransferase (n-C14:1) | ATP + H+ + tetradecenoate + 2-Acyl-sn-glycero-3-phosphoethanolamine tetradec-7-enoyl => PPi + AMP + phosphatidylethanolamine ditetradec-7-enoyl | cytosol | 2.3.1.40 | - | -
2-acyl-glycerophospho-glycerol acyltransferase (n-C12:0) | ATP + H+ + ddca + 2-Acyl-sn-glycero-3-phosphoglycerol dodecanoyl => PPi + AMP + Phosphatidylglycerol didodecanoyl | cytosol | 2.3.1.40 | - | -
2-acyl-glycerophospho-glycerol acyltransferase (n-C14:1) | ATP + H+ + tetradecenoate + 2-Acyl-sn-glycero-3-phosphoglycerol tetradec-7-enoyl => PPi + AMP + Phosphatidylglycerol ditetradec-7-enoyl | cytosol | 2.3.1.40 | - | -
3-oxoacyl-[acyl-carrier-protein] reductase (n-C4:0) | NADPH + H+ + Acetoacetyl-ACP => NADP + (R)-3-Hydroxyacyl-[acyl-carrier protein] | cytosol | 1.1.1.100 | - | -
3-oxoacyl-[acyl-carrier-protein] synthase (n-C12:1) | H+ + Malonyl-acyl-carrierprotein- + cis-dec-3-enoyl-[acyl-carrier protein] => CO2 + ACP + 3-oxo-cis-dodec-5-enoyl-[acyl-carrier protein] | cytosol | 2.3.1.41 | - | -
3-oxoacyl-[acyl-carrier-protein] reductase (n-C12:1) | NADPH + H+ + 3-oxo-cis-dodec-5-enoyl-[acyl-carrier protein] => NADP + (R)-3-hydroxy-cis-dodec-5-enoyl-[acyl-carrier protein] | cytosol | 1.1.1.100 | - | -
4-amino-2-methyl-5-phosphomethylpyrimidine synthetase | H2O + NAD + AIR => NADH + 2 Formate + 4 H+ + 4-Amino-5-phosphomethyl-2-methylpyrimidine | cytosol | - | - | -
aminopeptidase (pro-gly) | H2O + L-Prolinylglycine <=> Glycine + L-Proline | cytosol | 3.4.11.2 | - | -
proline oxidase | L-Proline + Ubiquinone-8 => H+ + 1-Pyrroline-5-carboxylate + Ubiquinol-8 | cytosol | 1.5.1.2 | - | -
Biotin synthase | S-Adenosyl-L-methionine + S + Dethiobiotin => L-Methionine + H+ + BIOT + 5'-Deoxyadenosine | cytosol | 2.8.1.6 | - | -
enoyl-[acyl-carrier-protein] reductase (NADH) (n-C12:1) | NADH + H+ + trans-3-cis-5-dodecenoyl-[acyl-carrier protein] => NAD + cis-dodec-5-enoyl-[acyl-carrier protein] | cytosol | 1.3.1.9 | - | -
3-oxoacyl-[acyl-carrier-protein] synthase (n-C14:1) | H+ + Malonyl-acyl-carrierprotein- + cis-dodec-5-enoyl-[acyl-carrier protein] => CO2 + ACP + 3-oxo-cis-myristol-7-eoyl-[acyl-carrier protein] | cytosol | 2.3.1.41 | - | -
3-oxoacyl-[acyl-carrier-protein] reductase (n-C14:1) | NADPH + H+ + 3-oxo-cis-myristol-7-eoyl-[acyl-carrier protein] => NADP + (R)-3-hydroxy-cis-myristol-7-eoyl-[acyl-carrier protein] | cytosol | 1.1.1.100 | - | -
enoyl-[acyl-carrier-protein] reductase (NADPH) (n-C12:1) | NADPH + H+ + trans-3-cis-5-dodecenoyl-[acyl-carrier protein] => NADP + cis-dodec-5-enoyl-[acyl-carrier protein] | cytosol | 1.3.1.10 | - | -
enoyl-[acyl-carrier-protein] reductase (NADH) (n-C14:1) | NADH + H+ + trans-3-cis-7-myristoleoyl-[acyl-carrier protein] => NAD + Tetradecenoyl-ACP | cytosol | 1.3.1.9 | - | -
enoyl-[acyl-carrier-protein] reductase (NADPH) (n-C14:1) | NADPH + H+ + trans-3-cis-7-myristoleoyl-[acyl-carrier protein] => NADP + Tetradecenoyl-ACP | cytosol | 1.3.1.10 | - | -
enoyl-[acyl-carrier-protein] reductase (NADH) (n-C16:1) | NADH + H+ + trans-3-cis-9-palmitoleoyl-[acyl-carrier protein] => NAD + Hexadecenoyl-ACP | cytosol | 1.3.1.9 | - | -
enoyl-[acyl-carrier-protein] reductase (NADPH) (n-C16:1) | NADPH + H+ + trans-3-cis-9-palmitoleoyl-[acyl-carrier protein] => NADP + Hexadecenoyl-ACP | cytosol | 1.3.1.10 | - | -
enoyl-[acyl-carrier-protein] reductase (NADH) (n-C18:0) | NADH + H+ + trans-octadec-2-enoyl-[acyl-carrier protein] => NAD + Octadecanoyl-ACP | cytosol | 1.3.1.9 | - | -
enoyl-[acyl-carrier-protein] reductase (NADPH) (n-C18:0) | NADPH + H+ + trans-octadec-2-enoyl-[acyl-carrier protein] => NADP + Octadecanoyl-ACP | cytosol | 1.3.1.10 | - | -
enoyl-[acyl-carrier-protein] reductase (NADH) (n-C18:1) | NADH + H+ + trans-3-cis-11-vacceoyl-[acyl-carrier protein] => NAD + Octadecenoyl-ACP | cytosol | 1.3.1.9 | - | -
enoyl-[acyl-carrier-protein] reductase (NADPH) (n-C18:1) | NADPH + H+ + trans-3-cis-11-vacceoyl-[acyl-carrier protein] => NADP + Octadecenoyl-ACP | cytosol | 1.3.1.10 | - | -
3-hydroxyacyl-CoA dehydratase (3-hydroxyoctadecanoyl-CoA) | H2O + (2E)-Octadecenoyl-CoA => (S)-3-Hydroxyoctadecanoyl-CoA | cytosol | 4.2.1.17 | - | -
3-hydroxyacyl-CoA dehydrogenase (3-oxooctadecanoyl-CoA) | NAD + (S)-3-Hydroxyoctadecanoyl-CoA <=> NADH + H+ + 3-Oxostearoyl-CoA | cytosol | 1.1.1.35 | - | -
3-ketoacyl-CoA thiolase | CoA + 3-Oxostearoyl-CoA => Acetyl-CoA + Palmitoyl-CoA | cytosol | 2.3.1.16 | - | -
fatty-acid-CoA ligase (decanoate transport via vectoral Co-A coupling) | ATP + CoA + H+ + Decanoate => PPi + AMP + Decanoyl-CoA | cytosol | 6.2.1.3 | - | -
fatty-acid-CoA ligase (dodecanoate transport via vectoral Co-A coupling) | ATP + CoA + H+ + ddca => PPi + AMP + Lauroyl-CoA | cytosol | 6.2.1.3 | - | -
fatty-acid-CoA ligase (tetradecenoate transport via vectoral Co-A coupling) | ATP + CoA + H+ + tetradecenoate => PPi + AMP + Tetradecenoyl-CoA | cytosol | 6.2.1.3 | - | -
fatty-acid-CoA ligase (hexanoate transport via vectoral Co-A coupling) | ATP + CoA + H+ + Hexanoate => PPi + AMP + Hexanoyl-CoA | cytosol | 6.2.1.3 | - | -
fatty-acid-CoA ligase (octanoate transport via vectoral Co-A coupling) | ATP + CoA + H+ + octanoate => PPi + AMP + Octanoyl-CoA | cytosol | 6.2.1.3 | - | -
Glycerophosphodiester phosphodiesterase (Glycerophosphoserine) | H2O + Glycerophosphoserine => L-Serine + Glycerol-3-phosphate | cytosol | 3.1.4.46 | - | -
Glycerophosphodiester phosphodiesterase (Glycerophosphoglycerol) | H2O + Glycerophosphoglycerol => Glycerol-3-phosphate + Glycerol | cytosol | 3.1.4.46 | - | -
L-Lactate dehydrogenase (ubiquinone) | L-Lactate + Ubiquinone-8 => Pyruvate + Ubiquinol-8 | cytosol | 1.1.2.3 | - | -
L-Lactate dehydrogenase (menaquinone) | L-Lactate + Menaquinone 8 => Pyruvate + Menaquinol 8 | cytosol | 1.1.2.3 | - | -
Lysyl-tRNA synthetase | ATP + L-Lysine + H+ + tRNA(Lys) => PPi + AMP + L-Lysine-tRNA (Lys) | cytosol | 6.1.1.6 | - | -
murein L,D-carboxypeptidase (murein5px4p) (periplasm) | H2O + two disacharide linked murein units, pentapeptide crosslinked tetrapeptide (A2pm->D-ala) (middle of chain) <=> Ala-Ala + two disacharide linked murein units, tripeptide crosslinked tetrapeptide (A2pm->D-ala) (middle of chain) | cytosol | 3.4.17.13 | - | -
murein L,D-carboxypeptidase (murein5p5p) (periplasm) | H2O + two linked disacharide pentapeptide murein units (uncrosslinked, middle of chain) <=> Ala-Ala + two linked disacharide pentapeptide and tripeptide murein units (uncrosslinked, middle of chain) | cytosol | 3.4.17.13 | - | -
murein L,D-carboxypeptidase (murein5px3p) (periplasm) | H2O + two disacharide linked murein units, pentapeptide corsslinked tripeptide (A2pm->A2pm) (middle of chain) <=> Ala-Ala + two disacharide linked murein units, tripeptide crosslinked tripeptide (A2pm->A2pm) (middle of chain) | cytosol | 3.4.17.13 | - | -
5'-nucleotidase (dIMP) | H2O + dIMP => Phosphate + H+ + Deoxyinosine | cytosol | 3.1.3.5 | - | -
phosphatidylglycerol phosphate phosphatase (n-C14:0) | H2O + Phosphatidylglycerophosphate didodecanoyl => Phosphate + H+ + Phosphatidylglycerol didodecanoyl | cytosol | 3.1.3.27 | - | -
phosphatidylglycerol phosphate phosphatase (n-C14:0) | H2O + Phosphatidylglycerophosphate ditetradecanoyl => Phosphate + H+ + Phosphatidylglycerol ditetradecanoyl | cytosol | 3.1.3.27 | - | -
phosphatidylglycerol phosphate phosphatase (n-C14:1) | H2O + Phosphatidylglycerophosphate ditetradec-7-enoyl => Phosphate + H+ + Phosphatidylglycerol ditetradec-7-enoyl | cytosol | 3.1.3.27 | - | -
phosphatidylglycerol phosphate phosphatase (n-C16:0) | H2O + Phosphatidylglycerophosphate dihexadecanoyl => Phosphate + H+ + Phosphatidylglycerol dihexadecanoyl | cytosol | 3.1.3.27 | - | -
phosphatidylglycerol phosphate phosphatase (n-C16:1) | H2O + Phosphatidylglycerophosphate dihexadec-9-enoyl => Phosphate + H+ + Phosphatidylglycerol dihexadec-9-enoyl | cytosol | 3.1.3.27 | - | -
phosphatidylglycerol phosphate phosphatase (n-C18:0) | H2O + Phosphatidylglycerophosphate dioctadecanoyl => Phosphate + H+ + Phosphatidylglycerol dioctadecanoyl | cytosol | 3.1.3.27 | - | -
phosphatidylglycerol phosphate phosphatase (n-C18:1) | H2O + Phosphatidylglycerophosphate dioctadec-11-enoyl => Phosphate + H+ + Phosphatidylglycerol dioctadec-11-enoyl | cytosol | 3.1.3.27 | - | -
UDP-N-acetyl-D-glucosamine pyrophosphohydrolase (periplasm) | H2O + UDP-N-acetylglucosamine => UMP + N-Acetyl-D-glucosamine1-phosphate | cytosol | 3.6.1.45 | - | -
UDPgalactose pyrophosphohydrolase | H2O + UDP-galactose => UMP + D-Galactose 1-phosphate | cytosol | 3.6.1.45 | - | -
UDP-D-glucuronate pyrophosphohydrolase (periplasm) | H2O + UDPglucuronate => UMP + D-Glucuronate 1-phosphate | cytosol | 3.6.1.45 | - | -
1,4-alpha-glucan branching enzyme | Amylose <=> Glycogen | cytosol | 2.4.1.18 | - | -
cpd00155 phosphorylase | Phosphate + H+ + Glycogen <=> Glucose-1-phosphate + glycogen(n-1) | cytosol | 2.4.1.1 | - | -
glycogen phosphorylase | Phosphate + H+ + branching glycogen <=> Glucose-1-phosphate + glycogen(n-1)branch | cytosol | 2.4.1.1 | - | -
glycogen synthase (ADPGlc) | ADPglucose + glycogen(n-1) <=> ADP + Glycogen | cytosol | 2.4.1.21 | - | -
1,4-alpha-glucan branching enzyme (glycogen -> bglycogen) | Glycogen <=> branching glycogen | cytosol | 2.4.1.18 | - | -
glutamate-5-semialdehyde dehydrogenase | NADH + L-Glutamyl 5-phosphate <=> NAD + Phosphate + L-Glutamate5-semialdehyde | cytosol | 1.2.1.41 | - | -
fatty-acid--CoA ligase (n-C26:0), peroxisomal | ATP + CoA + H+ + hexacosanoate => PPi + AMP + Hexacosanoyl-CoA | cytosol | 6.2.1.3 | - | -
fatty-acid--CoA ligase (n-C24:0), peroxisomal | ATP + CoA + H+ + tetracosanoate => PPi + AMP + Lignoceroyl-CoA | cytosol | 6.2.1.3 | - | -
fatty-acid--CoA ligase (octadecynoate) | ATP + CoA + H+ + octadecynoate => PPi + AMP + Octadecynoyl-CoA | cytosol | 6.2.1.3 | - | -
3-hydroxyacyl-CoA dehydrogenase (3-oxohexacosyl-CoA), peroxisomal | NADH + H+ + 3-Oxohexacosyl-CoA => NAD + (S)-3-Hydroxyhexacosyl-CoA | cytosol | 1.1.1.35 | - | -
3-hydroxyacyl-CoA dehydratase (3-hydroxyhexacosyl-CoA), peroxisomal | H2O + trans-Hexacos-2-enoyl-CoA <=> (S)-3-Hydroxyhexacosyl-CoA | cytosol | 4.2.1.17 | - | -
acetyl-CoA acyltransferase (tetracosanoyl-CoA), peroxisomal | CoA + 3-Oxohexacosyl-CoA => Acetyl-CoA + Lignoceroyl-CoA | cytosol | 2.3.1.16 | - | -
NADH dehydrogenase, mitochondrial | NADH + H+ + Ubiquinone-6 => NAD + Ubiquinol-6 | cytosol | 1.6.99.3 | - | -
biotin synthase | S + Dethiobiotin => 2 H+ + BIOT | cytosol | 2.8.1.6 | - | -
dihydroxy-acid dehydratase (2,3-dihydroxy-3-methylpentanoate) | 2,3-Dihydroxy-3-methylvalerate => H2O + (R)-2-Oxo-3-methylpentanoate | cytosol | 4.2.1.9 | - | -
NAD kinase (GTP) | NAD + GTP => NADP + GDP | cytosol | 2.7.1.23 | - | -
NAD kinase (dGTP) | NAD + dGTP => NADP + dGDP | cytosol | 2.7.1.23 | - | -
NAD kinase (dTTP) | NAD + TTP => NADP + dTDP | cytosol | 2.7.1.23 | - | -
Phosphatidylglycerol phosphate phosphatase (Ecoli) | H2O + Phosphatidylglycerophosphate => Phosphate + H+ + Phospatidylglycerol (Ecoli) | cytosol | 3.1.3.27 | - | -
isoheptadecanoyl-phosphatidylserine decarboxylase | CO2 + Diisoheptadecanoylphosphatidylethanolamine => 2 H+ + Diisoheptadecanoylphosphatidylserine | cytosol | 4.1.1.65 | - | -
anteisoheptadecanoyl-phosphatidylserine decarboxylase | CO2 + Dianteisoheptadecanoylphosphatidylethanolamine => 2 H+ + Dianteisoheptadecanoylphosphatidylserine | cytosol | 4.1.1.65 | - | -
isotetradecanoyl-phosphatidylserine decarboxylase | CO2 + Diisotetradecanoylphosphatidylethanolamine => 2 H+ + Diisotetradecanoylphosphatidylserine | cytosol | 4.1.1.65 | - | -
isopentadecanoyl-phosphatidylserine decarboxylase | CO2 + Diisopentadecanoylphosphatidylethanolamine => 2 H+ + Diisopentadecanoylphosphatidylserine | cytosol | 4.1.1.65 | - | -
anteisopentadecanoyl-phosphatidylserine decarboxylase | CO2 + Dianteisopentadecanoylphosphatidylethanolamine => 2 H+ + Dianteisopentadecanoylphosphatidylserine | cytosol | 4.1.1.65 | - | -
isohexadecanoyl-phosphatidylserine decarboxylase | CO2 + Diisohexadecanoylphosphatidylethanolamine => 2 H+ + Diisohexadecanoylphosphatidylserine | cytosol | 4.1.1.65 | - | -
isoheptadecanoyl-Phosphatidylglycerophosphate phosphohydrolase | H2O + Diisoheptadecanoylphosphatidylglycerophosphate => Phosphate + H+ + Diisoheptadecanoylphosphatidylglycerol | cytosol | 3.1.3.27 | - | -
anteisoheptadecanoyl-Phosphatidylglycerophosphate phosphohydrolase | H2O + Dianteisoheptadecanoylphosphatidylglycerophosphate => Phosphate + H+ + Dianteisoheptadecanoylphosphatidylglycerol | cytosol | 3.1.3.27 | - | -
isotetradecanoyl-Phosphatidylglycerophosphate phosphohydrolase | H2O + Diisotetradecanoylphosphatidylglycerophosphate => Phosphate + H+ + Diisotetradecanoylphosphatidylglycerol | cytosol | 3.1.3.27 | - | -
isopentadecanoyl-Phosphatidylglycerophosphate phosphohydrolase | H2O + Diisopentadecanoylphosphatidylglycerophosphate => Phosphate + H+ + Diisopentadecanoylphosphatidylglycerol | cytosol | 3.1.3.27 | - | -
anteisopentadecanoyl-Phosphatidylglycerophosphate phosphohydrolase | H2O + Dianteisopentadecanoylphosphatidylglycerophosphate => Phosphate + H+ + Dianteisopentadecanoylphosphatidylglycerol | cytosol | 3.1.3.27 | - | -
isohexadecanoyl-Phosphatidylglycerophosphate phosphohydrolase | H2O + Diisohexadecanoylphosphatidylglycerophosphate => Phosphate + H+ + Diisohexadecanoylphosphatidylglycerol | cytosol | 3.1.3.27 | - | -
3-dehydroquinate dehydratase | 5-Dehydroquinate => H2O + 5-Dehydroshikimate | cytosol | - | - | -
Shikimate:NADP+ 5-oxidoreductase | NADPH + H+ + 5-Dehydroshikimate => NADP + Shikimate | cytosol | 1.1.1.25 | - | -
S-Adenosyl-L-methionine:tRNA (uracil-5-)-methyltransferase | S-Adenosyl-L-methionine + tRNA uridine => S-Adenosyl-homocysteine + H+ + tRNA containing thymine | cytosol | 2.1.1.35 | - | -
S-Adenosyl-L-methionine:tRNA (guanine-N1-)-methyltransferase | S-Adenosyl-L-methionine + tRNA guanine => S-Adenosyl-homocysteine + H+ + tRNA containing N1-methylguanine | cytosol | 2.1.1.31 | - | -
S-Adenosyl-L-methionine:tRNA (guanine-N7-)-methyltransferase | S-Adenosyl-L-methionine + tRNA guanine => S-Adenosyl-homocysteine + tRNA containing N7-methylguanine | cytosol | 2.1.1.33 | - | -
rxn11599 | H2O + Penicillin G => H+ + Benzylpenicilloic acid | cytosol | 3.5.2.6 | - | -
rxn11732 | NADH + 2-Oxoglutarate + H+ => NAD + 2-Hydroxyglutarate | cytosol | 1.1.1.95 | - | -
S-Adenosyl-L-methionine:tRNA (uracil-5-)-methyltransferase | S-Adenosyl-L-methionine + tRNA UpsiC => S-Adenosyl-homocysteine + H+ + tRNA TpsiC | cytosol | 2.1.1.35 | - | -
ferrochelatase | Fe2+ + Protoporphyrin <=> Heme + 2 H+ | cytosol | - | - | -
adenine phosphoribosyltransferase | PPi + AICAR <=> PRPP + C04051 | cytosol | 2.4.2.7 | - | -
Gly-Cys aminopeptidase | H2O + Gly-Cys => Glycine + L-Cysteine | cytosol | 3.4.11.2 | - | -
Gly-Leu aminopeptidase | H2O + Gly-Leu => Glycine + L-Leucine | cytosol | 3.4.11.2 | - | -
Gly-Phe aminopeptidase | H2O + Gly-Phe => Glycine + L-Phenylalanine | cytosol | 3.4.11.2 | - | -
Gly-Try aminopeptidase | H2O + Gly-Tyr => Glycine + L-Tyrosine | cytosol | 3.4.11.2 | - | -
3-Hydroxybutyryl-CoA-hydratase | H2O + Crotonyl-CoA <=> 3-Hydroxybutyryl-CoA | cytosol | - | - | -
3-Hydroxybutyryl-CoA-reductase | NAD + 3-Hydroxybutyryl-CoA <=> NADH + H+ + Acetoacetyl-CoA | cytosol | - | - | -
D-lactate dehydrogenase | D-Lactate + Menaquinone 7 => Pyruvate + mql7 | cytosol | 1.1.2.4 | - | -
D-lactate dehydrogenase | D-Lactate + methylmenaquinone 7 => Pyruvate + methymenaquinol 7 | cytosol | 1.1.2.4 | - | -
L-Lactate dehydrogenase (menaquinone-7) | L-Lactate + Menaquinone 7 => Pyruvate + mql7 | cytosol | 1.1.2.3 | - | -
L-Lactate dehydrogenase (methylmenaquinone-7) | L-Lactate + methylmenaquinone 7 => Pyruvate + methymenaquinol 7 | cytosol | 1.1.2.3 | - | -
NADH dehydrogenase (methylmenaquinone7 & no proton) | NADH + H+ + methylmenaquinone 7 => NAD + methymenaquinol 7 | cytosol | 1.6.99.3 | - | -
Spermidine dehydrogenase | 4-Aminobutanal + 1,3-Propanediamine + FADH2 => H2O + FAD + Spermidine | cytosol | - | - | -
Peptidoglycan subunit synthesis | 2 Undecaprenyl-diphospho-N-acetylmuramoyl--N-acetylglucosamine-L-ala-D-glu-meso-2-6-diaminopimeloyl-D-ala-D-ala => 2 H+ + 2 Bactoprenyl diphosphate + two linked disacharide pentapeptide murein units (uncrosslinked, middle of chain) | cytosol | - | - | -
[enzyme]-S-sulfanylcysteine:tRNA-uridine sulfurtransferase(ATP-hydrolysing) | ATP + tRNA uridine + C15812 <=> PPi + AMP + C15811 + tRNA containing s2U | cytosol | 2.8.1.4 | - | -
Nitrite:(acceptor) oxidoreductase | 2 H+ + 2 Cytochrome c2+ + Nitrate => H2O + Nitrite + 2 Cytochrome c3+ | cytosol | 1.7.99.4 | - | -
Ferrocytochrome-c:oxygen oxidoreductase | 2 H+ + Nitrite + Ferrocytochrome c2 => H2O + NO + Ferricytochrome c2 | cytosol | 1.7.2.1 | - | -
indolepyruvate ferredoxin oxidoreductase (hydroxyphenylpyvurate) | CoA + p-hydroxyphenylpyruvate + 2 ferredoxin (oxidized) 2[4Fe-4S] <=> CO2 + H+ + 4-Hydroxyphenylacetyl-CoA + 2 ferredoxin (reduced) 2[4Fe-4S] | cytosol | - | - | -
Ech Hydrogenase | ferredoxin (reduced) 2[4Fe-4S] <=> ferredoxin (oxidized) 2[4Fe-4S] | cytosol | - | - | -